One subsystem of AAA044O16 (joshamilton/Hamilton_acI_2017), a genome-scale metabolic model of an organism or community that the file does not name: 5 reactions and 3 genes.
The model file names no subsystems; reactions are grouped by the subsystem or pathway that their identifiers have in BiGG, VMH, KEGG or MetaCyc, so a group may be only a fragment of its pathway.

1. 5-methyltetrahydrofolate:NADP+ oxidoreductase, EC 1.5.1.20
   5-Methyltetrahydrofolate <-> 5-10-Methylenetetrahydrofolate  (cytosol)
   Genes: AAA044O16_CDS_2790

2. 5-methyltetrahydrofolate:NAD+ oxidoreductase, EC 1.5.1.20
   5-Methyltetrahydrofolate <-> 5-10-Methylenetetrahydrofolate  (cytosol)
   Genes: AAA044O16_CDS_2790

3. 5,10-methylenetetrahydrofolate:NADP+ oxidoreductase, EC 1.5.1.5
   5-10-Methylenetetrahydrofolate <-> 5-10-Methenyltetrahydrofolate  (cytosol)
   Genes: AAA044O16_CDS_1639 and AAA044O16_CDS_1639

4. 5,10-Methenyltetrahydrofolate 5-hydrolase(decyclizing), EC 3.5.4.9
   5-10-Methenyltetrahydrofolate <-> 10-Formyltetrahydrofolate  (cytosol)
   Genes: AAA044O16_CDS_1639 and AAA044O16_CDS_1639

5. 5-Formyltetrahydrofolate cyclo-ligase (ADP-forming), EC 6.3.3.2
   5-Formyltetrahydrofolate -> 5-10-Methenyltetrahydrofolate  (cytosol)
   Genes: AAA044O16_CDS_2206

Genes: AAA044O16_CDS_2790, AAA044O16_CDS_1639, AAA044O16_CDS_2206

Subsystem: One carbon pool by folate